One subsystem of Escherichia_coli_str_K_12_substr_MG1655.mat&Lactobacillus_plantarum_JDM1.mat (Aruldoss-Immanuel/Community_model), a genome-scale metabolic model of Escherichia coli: 23 reactions and 26 genes.

- 5-amino-1-(5-phospho-D-ribosyl)imidazole-4-carboxylate + proton → 5-amino-1-(5-phospho-D-ribosyl)imidazole + carbon dioxide in the c org1. 5aizc decarboxylase, encoded by 511145.12.peg.543_org1 and 511145.12.peg.544_org1.
- Adenosine + Water + proton → Inosine + Ammonium in the c org1. Adenosine Deaminase, encoded by 511145.12.peg.1694_org1.
- Inosine + hydrogenphosphate ⇌ Hypoxanthine + alpha-D-Ribose 1-phosphate in the c org1. Purine-Nucleoside Phosphorylase (Inosine), encoded by 511145.12.peg.2500_org1 or 511145.12.peg.4532_org1.
- Deoxyinosine + hydrogenphosphate ⇌ 2-Deoxy-D-ribose 1-phosphate + Hypoxanthine in the c org1. Purine-Nucleoside Phosphorylase (Deoxyinosine), encoded by 511145.12.peg.2500_org1 or 511145.12.peg.4532_org1.
- 2-deoxyadenosine + hydrogenphosphate ⇌ 2-Deoxy-D-ribose 1-phosphate + Adenine in the c org1. Purine-Nucleoside Phosphorylase (Deoxyadenosine), encoded by 511145.12.peg.2500_org1 or 511145.12.peg.4532_org1.
- Deoxyguanosine + hydrogenphosphate ⇌ 2-Deoxy-D-ribose 1-phosphate + Guanine in the c org1. Purine-Nucleoside Phosphorylase (Deoxyguanosine), encoded by 511145.12.peg.2500_org1 or 511145.12.peg.4532_org1.
- Guanine + Water + proton → Ammonium + Xanthine in the c org1. Guanine Deaminase, encoded by 511145.12.peg.2976_org1.
- 5-Phospho-alpha-D-ribose 1-diphosphate + Xanthine → Diphosphate + Xanthosine 5-phosphate in the c org1. xanthine phosphoribosyltransferase, encoded by 511145.12.peg.128_org1 or 511145.12.peg.240_org1.
- Water + Nicotinamide adenine dinucleotide + Xanthine → proton + Nicotinamide adenine dinucleotide - reduced + Urate in the c org1. Xanthine:NAD+ Oxidoreductase, encoded by 511145.12.peg.289_org1 or (511145.12.peg.2959_org1 and 511145.12.peg.2960_org1 and 511145.12.peg.2961_org1).
- Guanosine + hydrogenphosphate ⇌ Guanine + alpha-D-Ribose 1-phosphate in the c org1. Purine-Nucleoside Phosphorylase (Guanosine), encoded by 511145.12.peg.2500_org1 or 511145.12.peg.4532_org1.
- Adenosine + Water → Adenine + D-ribose in the c org1. adenosine hydrolase, encoded by 511145.12.peg.2247_org1 or 511145.12.peg.27_org1 or 511145.12.peg.682_org1.
- 5-Hydroxy-2-oxo-4-ureido-2,5-dihydro-1H-imidazole-5-carboxylate + proton → (R)-Allantoin + carbon dioxide in the c org1. R06605 (unclear reaction, KEGG), no gene assigned.
- 5-Hydroxy-2-oxo-4-ureido-2,5-dihydro-1H-imidazole-5-carboxylate + proton → Allantoin + carbon dioxide in the c org1. 2-oxo-4-hydroxy-4-carboxy-5-ureidoimidazoline decarboxylase, no gene assigned.
- Allantoin + Water → allantoate + proton in the c org1. allantoinase, encoded by 511145.12.peg.532_org1.
- allantoate + Water + 2 proton → carbon dioxide + Ammonium + Ureidoglycine in the c org1. allantoate amidinohydrolase decarboxylating, encoded by 511145.12.peg.536_org1.
- Water + Ureidoglycine ⇌ Ammonium + (-)-Ureidoglycolate in the c org1. Ureidoglycine aminohydrolase, encoded by 511145.12.peg.536_org1.
- Nicotinamide adenine dinucleotide + (-)-Ureidoglycolate → proton + Nicotinamide adenine dinucleotide - reduced + Oxalureate in the c org1. ureidoglycolate dehydrogenase, encoded by 511145.12.peg.537_org1.
- Nicotinamide adenine dinucleotide phosphate + (-)-Ureidoglycolate ⇌ proton + Nicotinamide adenine dinucleotide phosphate - reduced + Oxalureate in the c org1. (S)-urdglyc[c]:nad[c]P+ oxidoreductase, encoded by 511145.12.peg.537_org1.
- 5-Hydroxyisourate + Water ⇌ Allantoin + carbon dioxide in the c org1. RE3352C, no gene assigned.
- Water + IMP → Inosine + hydrogenphosphate in the c org1. 5-Nucleotidase (IMP), encoded by 511145.12.peg.500_org1.
- 5-amino-1-(5-phospho-D-ribosyl)imidazole-4-carboxylate + proton → 5-amino-1-(5-phospho-D-ribosyl)imidazole + carbon dioxide in the c org2. 5aizc decarboxylase, encoded by (644042.15.peg.2260_org2 or 644042.15.peg.957_org2) or 644042.15.peg.2261_org2.
- Adenosine + Water → Adenine + D-ribose in the c org2. adenosine hydrolase, encoded by 644042.15.peg.2146_org2 or 644042.15.peg.326_org2.
- 5-Phospho-alpha-D-ribose 1-diphosphate + Xanthine → Diphosphate + Xanthosine 5-phosphate in the c org2. xanthine phosphoribosyltransferase, encoded by 644042.15.peg.450_org2 or 644042.15.peg.955_org2.

Genes: 511145.12.peg.543_org1, 511145.12.peg.544_org1, 511145.12.peg.1694_org1, 511145.12.peg.2247_org1, 511145.12.peg.27_org1, 511145.12.peg.682_org1, 511145.12.peg.536_org1, 511145.12.peg.532_org1, 511145.12.peg.2976_org1, 511145.12.peg.500_org1, 511145.12.peg.2500_org1, 511145.12.peg.4532_org1, 511145.12.peg.537_org1, 511145.12.peg.128_org1, 511145.12.peg.240_org1, 511145.12.peg.289_org1, 511145.12.peg.2959_org1, 511145.12.peg.2960_org1, 511145.12.peg.2961_org1, 644042.15.peg.2260_org2, 644042.15.peg.957_org2, 644042.15.peg.2261_org2, 644042.15.peg.2146_org2, 644042.15.peg.326_org2, 644042.15.peg.450_org2, 644042.15.peg.955_org2

Subsystem: Purine catabolism